Pentose phosphate pathway in Homo sapiens
Subsystem of blankName (saracardoso/Metabolic_Models), a genome-scale metabolic model of Homo sapiens. It holds 29 reactions and 29 genes.

1. MAR04351, EC 5.3.1.6
   ribose-5-phosphate <-> ribulose-5-phosphate  (endoplasmic reticulum)
   Genes: RPIA
   Evidence: PMID 14690456, 14988808, 15234337, 2843500

2. MAR04354, EC 5.4.2.2, 5.4.2.7
   ribose-1-phosphate -> ribose-5-phosphate  (cytosol)
   Genes: PGM1 or PGM2
   Evidence: PMID 14953458, 3023765, 5769188, 8050998 Closed in the default model.

3. MAR04052, EC 2.7.6.1
   ATP + ribose-5-phosphate -> AMP + H+ + PRPP  (cytosol)
   Genes: PRPS2 or PRPS1 or PRPS1L1
   Evidence: PMID 11101685, 7572345

4. MAR04350, EC 2.7.1.15
   ADP + H+ + ribose-5-phosphate <-> ATP + ribose  (cytosol)
   Genes: BABAM2 or RBKS
   Evidence: PMID 13295274, 17618002

5. MAR04841, EC 1.2.1.5
   H+ + NADH + ribose <-> NAD+ + ribitol  (cytosol)
   Genes: ALDH3B1 or ALDH3A1 or ALDH3B2 or ALDH1A3
   Evidence: PMID 15234337

6. MAR04352, EC 5.3.1.6
   ribose-5-phosphate <-> ribulose-5-phosphate  (cytosol)
   Genes: RPIA
   Evidence: PMID 14690456, 14988808, 15234337, 2843500

7. MAR04477, EC 5.1.3.1
   D-xylulose-5-phosphate <-> ribulose-5-phosphate  (cytosol)
   Genes: RPE or RPEL1
   Evidence: PMID 15234337, 234468, 2843500

8. Ribulose 5-Phosphate 3-Epimerase (MAR08992), EC 5.1.3.1
   2 ribulose-5-phosphate <-> 2 D-xylulose-5-phosphate  (cytosol)
   Genes: RPE
   Evidence: PMID 4382012, 13575411

9. MAR04404, EC 2.2.1.1
   D-xylulose-5-phosphate + erythrose-4-phosphate <-> fructose-6-phosphate + GAP  (cytosol)
   Genes: TKTL1 or TKTL2 or TKT
   Evidence: PMID 234468, 2495942, 2843500, 3089282, 5141430, 7115375, 7154948, 9924800

10. MAR04565, EC 2.2.1.2
   GAP + sedoheptulose-7-phosphate <-> erythrose-4-phosphate + fructose-6-phosphate  (cytosol)
   Genes: TALDO1
   Evidence: PMID 8549825

11. MAR04398, EC 4.1.2.4
   2-deoxy-D-ribose-5-phosphate <-> acetaldehyde + GAP  (cytosol)
   Genes: DERA
   Evidence: PMID 4989681, 9226884

12. MAR04501, EC 2.2.1.1
   D-xylulose-5-phosphate + ribose-5-phosphate <-> GAP + sedoheptulose-7-phosphate  (cytosol)
   Genes: TKTL1 or TKTL2 or TKT
   Evidence: PMID 13385248, 2495942

13. MAR04567, EC 2.7.1.11
   ADP + H+ + sedoheptulose-1,7-bisphosphate <-> ATP + sedoheptulose-7-phosphate  (cytosol)
   Genes: PFKP or PFKL or PFKM
   Evidence: PMID 4084320, 4272358

14. MAR04568, EC 2.7.1.11
   H+ + sedoheptulose-1,7-bisphosphate + UDP <-> sedoheptulose-7-phosphate + UTP  (cytosol)
   Genes: PFKP or PFKL or PFKM
   Evidence: PMID 11945275

15. MAR04710, EC 5.4.2.7
   2-deoxy-D-ribose-1-phosphate <-> 2-deoxy-D-ribose-5-phosphate  (cytosol)
   Genes: PGM2 or ST20
   Evidence: PMID 3023765

16. MAR08074, EC 2.7.1.15
   ATP + deoxyribose -> 2-deoxy-D-ribose-5-phosphate + ADP + H+  (cytosol)
   Genes: BABAM2 or RBKS Closed in the default model.

17. L-Arabinitol 4-Dehydrogenase (MAR09992), EC 3.1.1.4
   NAD+ + D-Arabitol <-> H+ + L-xylulose + NADH  (cytosol)
   Evidence: PMID 16435225

18. Hydrolysis of Glycylphenylalanine (MAR11413)
   H2O + Glycyl-Phenylalanine -> glycine + phenylalanine  (cytosol) Closed in the default model.

19. MAR04304, EC 1.1.1.49
   glucose-6-phosphate + NADP+ -> glucono-1,5-lactone-6-phosphate + H+ + NADPH  (endoplasmic reticulum)
   Genes: G6PD
   Evidence: PMID 15774558, 16756494, 2753047, 4169027

20. MAR04623, EC 3.1.1.31
   glucono-1,5-lactone-6-phosphate + H2O -> 6-phospho-D-gluconate + H+  (endoplasmic reticulum)
   Genes: H6PD or PGLS
   Evidence: PMID 3858849, 3932573, 6852020, 971315

21. MAR04473, EC 1.1.1.44
   6-phospho-D-gluconate + NADP+ -> CO2 + NADPH + ribulose-5-phosphate  (endoplasmic reticulum)
   Genes: PGD
   Evidence: PMID 12398160, 1504088, 15558954, 16756494, 2753047, 3943305, 6212636, 7194116, 7225115, 7623792 Closed in the default model.

22. MAR08653, EC 3.1.1.31
   glucono-1,5-lactone-6-phosphate + H+ + NADH <-> glucose-6-phosphate + NAD+  (endoplasmic reticulum)
   Genes: H6PD or PGLS

23. MAR04306, EC 1.1.1.49
   glucono-1,5-lactone-6-phosphate + H+ + NADPH <-> glucose-6-phosphate + NADP+  (cytosol)
   Genes: G6PD
   Evidence: PMID 15774558, 16756494, 2753047, 4169027

24. Glucose 6-Phosphate Dehydrogenase (MAR08971)
   3 glucose-6-phosphate + 3 NADP+ -> 3 glucono-1,5-lactone-6-phosphate + 3 H+ + 3 NADPH  (cytosol)
   Genes: G6PD
   Evidence: PMID 4382012, 13575411

25. MAR04625, EC 3.1.1.31
   glucono-1,5-lactone-6-phosphate + H2O -> 6-phospho-D-gluconate + H+  (cytosol)
   Genes: H6PD or PGLS
   Evidence: PMID 3858849, 3932573, 6852020, 971315

26. MAR04474, EC 1.1.1.44
   6-phospho-D-gluconate + NADP+ -> CO2 + NADPH + ribulose-5-phosphate  (cytosol)
   Genes: PGD
   Evidence: PMID 12398160, 1504088, 15558954, 16756494, 2753047, 3943305, 6212636, 7194116, 7225115, 7623792 Closed in the default model.

27. MAR04476, EC 2.3.1.57
   6-phospho-D-gluconate + ADP + H+ <-> ATP + D-gluconic acid  (cytosol)
   Genes: SAT1 or SAT2
   Evidence: PMID 10978316

28. Phosphogluconate Dehydrogenase (MAR08973), EC 1.1.1.44
   3 6-phospho-D-gluconate + 3 NADP+ -> 3 CO2 + 3 NADPH + 3 ribulose-5-phosphate  (cytosol)
   Genes: PGD
   Evidence: PMID 4382012, 13575411 Closed in the default model.

29. 6-Phosphogluconolactonase (MAR08985), EC 3.1.1.31
   3 glucono-1,5-lactone-6-phosphate + 3 H2O -> 3 6-phospho-D-gluconate + 3 H+  (cytosol)
   Genes: PGLS
   Evidence: PMID 4382012, 13575411